One subsystem of 195.2559 (emmamglass/ProbioticsAndWomensHealth), a genome-scale metabolic model of Campylobacter coli: 9 reactions and 10 genes.
The model file names no subsystems; reactions are grouped by the subsystem or pathway that their identifiers have in BiGG, VMH, KEGG or MetaCyc, so a group may be only a fragment of its pathway.
The model names genes by KEGG entries, such as ccq:N149_0435. These are probably homologs, not this organism's own genes.

1. Thiamin Hydrolase, EC 3.5.99.2
   Toxopyrimidine + 4-Methyl-5--2-hydroxyethyl-thiazole -> H2O + Thiamin  (cytosol)
   Genes: ccq:N149_0435

2. Hydroxyethylthiazole Kinase, EC 2.7.1.50
   ATP + 4-Methyl-5--2-hydroxyethyl-thiazole <-> 4-Methyl-5--2-phosphoethyl-thiazole + ADP + H+  (cytosol)
   Genes: lmu:LBLM1_04865

3. Tmp-Ppase, EC 2.5.1.3
   H+ + 4-Methyl-5--2-phosphoethyl-thiazole + 4-Amino-2-methyl-5-diphosphomethylpyrimidine <-> PPi + Thiamine phosphate  (cytosol)
   Genes: ccc:G157_03760 or ccof:VC76_05300

4. Rxnqt-4191.D, EC 3.1.3.-, 3.1.3.100, 3.1.3.2
   H2O + Thiamine phosphate -> Phosphate + H+ + Thiamin  (cytosol)
   Genes: psuu:Psuf_007680 or llm:llmg_1854

5. Thiamin Diphosphate Phosphohydrolase, EC 3.6.1.15
   TPP + H2O <-> Phosphate + H+ + Thiamine phosphate  (cytosol)
   Genes: psuu:Psuf_007680

6. ATP:thiamin-phosphate phosphotransferase, EC 2.7.4.16
   ATP + Thiamine phosphate -> ADP + TPP  (cytosol)
   Genes: ccoi:YSU_01630 or fin:KQS_13370

7. Hydroxymethylpyrimidine Kinase (Phosphorylating), EC 2.7.1.49
   ATP + Toxopyrimidine <-> ADP + H+ + 4-Amino-5-phosphomethyl-2-methylpyrimidine  (cytosol)
   Genes: ccoo:ATE51_01440

8. Hydroxymethylpyrimidine Phosphokinase, EC 2.7.4.7
   4-Amino-5-phosphomethyl-2-methylpyrimidine + ATP <-> 4-Amino-2-methyl-5-diphosphomethylpyrimidine + ADP  (cytosol)
   Genes: ccoo:ATE51_01440

9. 1-Deoxy-D-Xylulose-5-Phosphate Synthase, EC 2.2.1.7
   Pyruvate + H+ + Glyceraldehyde3-phosphate -> CO2 + 1-deoxy-D-xylulose5-phosphate  (cytosol)
   Genes: ccof:VC76_01695

Genes: psuu:Psuf_007680, llm:llmg_1854, ccoi:YSU_01630, fin:KQS_13370, ccq:N149_0435, lmu:LBLM1_04865, ccoo:ATE51_01440, ccc:G157_03760, ccof:VC76_05300, ccof:VC76_01695

Subsystem: Thiamine metabolism